Gut microbiome atlas model msp_1244: Ubiquinone and other terpenoid-quinone biosynthesis
Organism: Collinsella aerofaciens (metagenomic species pangenome msp_1244)
3 reactions.
The model file names no subsystems; reactions are grouped by the subsystem or pathway that their identifiers have in BiGG, VMH, KEGG or MetaCyc, so a group may be only a fragment of its pathway.

- 2-Oxoglutarate + L-Tyrosine <=> L-Glutamate + p-hydroxyphenylpyruvate in the cytosol. L-Tyrosine:2-oxoglutarate aminotransferase (EC 2.6.1.1, 2.6.1.1, 2.6.1.9, 2.6.1.5, 2.6.1.57, 2.6.1.9), no gene assigned.
- H+ + 3-Octaprenyl-4-hydroxybenzoate => CO2 + 2-Octaprenylphenol in the cytosol. Octaprenyl-hydroxybenzoate decarboxylase (EC 4.1.1.-), no gene assigned.
- CO2 + 2-Polyprenylphenol <=> H+ + 4-Hydroxy-3-polyprenylbenzoate in the cytosol. rxn11642 (EC 4.1.1.-), no gene assigned.